One subsystem of AGORA2 Streptococcus agalactiae GB00557, a genome-scale metabolic model of Streptococcus agalactiae GB00557, version 2.01: 460 reactions and 127 genes (part 2 of 3).

156. beta-glucuronidase reaction product export Deaminated Amiodarone (M5)
   Deaminated Amiodarone (M5) [cytosol] → Deaminated Amiodarone (M5) [extracellular space]

157. diacetyl transport out via proton antiport
   Diacetyl [cytosol] + H+ [extracellular space] → Diacetyl [extracellular space] + H+ [cytosol]

158. M-diaminopimelic acid ABC transport
   meso-2,6-Diaminoheptanedioate [extracellular space] + ATP [cytosol] + H2O [cytosol] → meso-2,6-Diaminoheptanedioate [cytosol] + ADP [cytosol] + H+ [cytosol] + phosphate [cytosol]

159. Glucuronate transport in via proton symport Diclofenac Acyl Glucuronide
   Diclofenac Acyl Glucuronide [extracellular space] + H+ [extracellular space] → Diclofenac Acyl Glucuronide [cytosol] + H+ [cytosol]

160. beta-glucuronidase reaction product export Diclofenac
   Diclofenac [cytosol] → Diclofenac [extracellular space]

161. Glucuronate transport in via proton symport Di-N-Desethylamiodarone Glucuronide Conjugate (DDEA_Glc)
   Di-N-Desethylamiodarone Glucuronide Conjugate (DDEA_Glc) [extracellular space] + H+ [extracellular space] → Di-N-Desethylamiodarone Glucuronide Conjugate (DDEA_Glc) [cytosol] + H+ [cytosol]

162. beta-glucuronidase reaction product export Di-N-Desethylamiodarone (DDEA)
   Di-N-Desethylamiodarone (DDEA) [cytosol] → Di-N-Desethylamiodarone (DDEA) [extracellular space]

163. Glucuronate transport in via proton symport Desmethylastemozole Glucuronide
   Desmethylastemozole Glucuronide [extracellular space] + H+ [extracellular space] → Desmethylastemozole Glucuronide [cytosol] + H+ [cytosol]

164. beta-glucuronidase reaction product export Desmethylastemizole
   Desmethylastemizole [cytosol] → Desmethylastemizole [extracellular space]

165. Gemcitabine (2,2-difluorodeoxycytidine) Purine nucleoside ABC transporter
   ATP [cytosol] + Gemcitabine [extracellular space] + H2O [cytosol] → ADP [cytosol] + Gemcitabine [cytosol] + H+ [cytosol] + phosphate [cytosol]
   Genes: 1154920.3.42_23.peg or 1154920.3.48_22.peg or 1154920.3.49_23.peg or 1154920.3.50_24.peg or 1154920.3.51_25.peg

166. 2,2-Difluorodeoxyuridine export
   2,2-Difluorodeoxyuridine [cytosol] → 2,2-Difluorodeoxyuridine [extracellular space]
   Genes: 1154920.3.42_23.peg or 1154920.3.48_22.peg or 1154920.3.49_23.peg or 1154920.3.50_24.peg or 1154920.3.51_25.peg

167. Glucuronate transport in via proton symport Digoxin 16-Glucuronide
   Digoxin 16-Glucuronide [extracellular space] + H+ [extracellular space] → Digoxin 16-Glucuronide [cytosol] + H+ [cytosol]

168. beta-glucuronidase reaction product export Digoxin
   Digoxin [cytosol] → Digoxin [extracellular space]

169. Glucuronate transport in via proton symport Deleobuvir Glucuronide
   Deleobuvir Glucuronide [extracellular space] + H+ [extracellular space] → Deleobuvir Glucuronide [cytosol] + H+ [cytosol]

170. beta-glucuronidase reaction product export Deleobuvir
   Deleobuvir [cytosol] → Deleobuvir [extracellular space]

171. beta-glucuronidase reaction product export 5-O-Desmethyl Donepezil
   5-O-Desmethyl Donepezil [cytosol] → 5-O-Desmethyl Donepezil [extracellular space]

172. beta-glucuronidase reaction product export 6-O-Desmethyldonepezil
   6-O-Desmethyldonepezil [cytosol] → 6-O-Desmethyldonepezil [extracellular space]

173. Glucuronate transport in via proton symport Donepezil Metabolite M11
   Donepezil Metabolite M11 [extracellular space] + H+ [extracellular space] → Donepezil Metabolite M11 [cytosol] + H+ [cytosol]

174. Glucuronate transport in via proton symport Donepezil Metabolite M12
   Donepezil Metabolite M12 [extracellular space] + H+ [extracellular space] → Donepezil Metabolite M12 [cytosol] + H+ [cytosol]

175. Glucuronate transport in via proton symport Donepezil Metabolite M13
   Donepezil Metabolite M13 [extracellular space] + H+ [extracellular space] → Donepezil Metabolite M13 [cytosol] + H+ [cytosol]

176. Glucuronate transport in via proton symport Donepezil Metabolite M14
   Donepezil Metabolite M14 [extracellular space] + H+ [extracellular space] → Donepezil Metabolite M14 [cytosol] + H+ [cytosol]

177. beta-glucuronidase reaction product export Donepezil Metabolite M9
   Donepezil Metabolite M9 [cytosol] → Donepezil Metabolite M9 [extracellular space]

178. Glucuronate transport in via proton symport Etravarine Dihydroxylated Glucuronide
   Etravarine Dihydroxylated Glucuronide [extracellular space] + H+ [extracellular space] → Etravarine Dihydroxylated Glucuronide [cytosol] + H+ [cytosol]

179. beta-glucuronidase reaction product export Etravarine Dihydroxylated (M4  M5  M6)
   Etravarine Dihydroxylated (M4, M5, M6) [cytosol] → Etravarine Dihydroxylated (M4, M5, M6) [extracellular space]

180. Glucuronate transport in via proton symport Dihydroxyvoriconazole Glucuronide
   Dihydroxyvoriconazole Glucuronide [extracellular space] + H+ [extracellular space] → Dihydroxyvoriconazole Glucuronide [cytosol] + H+ [cytosol]

181. beta-glucuronidase reaction product export Dihydroxyvoriconazole
   Dihydroxyvoriconazole [cytosol] → Dihydroxyvoriconazole [extracellular space]

182. Deoxyribose transport via ABC system
   ATP [cytosol] + 2-deoxy-D-ribose [extracellular space] + H2O [cytosol] → ADP [cytosol] + 2-deoxy-D-ribose [cytosol] + H+ [cytosol] + phosphate [cytosol]
   Genes: SAG0329_RS118985 and SAG0329_RS118980 and SAG0329_RS118990 and SAG0329_RS118995

183. Glucuronate transport in via proton symport Dextrorphan O-Glucuronide
   Dextrorphan O-Glucuronide [extracellular space] + H+ [extracellular space] → Dextrorphan O-Glucuronide [cytosol] + H+ [cytosol]

184. beta-glucuronidase reaction product export Dextrorphan
   Dextrorphan [cytosol] → Dextrorphan [extracellular space]

185. D-Lactate Transport via Proton Symport
   H+ [extracellular space] + D-lactate [extracellular space] ⇌ H+ [cytosol] + D-lactate [cytosol]

186. Glucuronate transport in via proton symport Efavirenz Glucuronide
   Efavirenz Glucuronide [extracellular space] + H+ [extracellular space] → Efavirenz Glucuronide [cytosol] + H+ [cytosol]

187. beta-glucuronidase reaction product export Efavirenz
   Efavirenz [cytosol] → Efavirenz [extracellular space]

188. Glucuronate transport in via proton symport Eltrombopag Glucuronide (M2)
   Eltrombopag Glucuronide (M2) [extracellular space] + H+ [extracellular space] → Eltrombopag Glucuronide (M2) [cytosol] + H+ [cytosol]

189. Glucuronate transport in via proton symport Eltrombopag M3 (Glucuronide Conjugate)
   Eltrombopag M3 (Glucuronide Conjugate) [extracellular space] + H+ [extracellular space] → Eltrombopag M3 (Glucuronide Conjugate) [cytosol] + H+ [cytosol]

190. Glucuronate transport in via proton symport Eltrombopag M4 (Glucuronide Conjugate)
   Eltrombopag M4 (Glucuronide Conjugate) [extracellular space] + H+ [extracellular space] → Eltrombopag M4 (Glucuronide Conjugate) [cytosol] + H+ [cytosol]

191. beta-glucuronidase reaction product export Eltrombopag
   Eltrombopag [cytosol] → Eltrombopag [extracellular space]

192. beta-glucuronidase reaction product export estradiol
   Estradiol c [cytosol] → Estradiol c [extracellular space]

193. beta-glucuronidase reaction product export estriol
   Estriol c [cytosol] → Estriol c [extracellular space]

194. beta-glucuronidase reaction product export estrone
   Estrone cytosol [cytosol] → Estrone cytosol [extracellular space]

195. ethanol reversible transport via proton symport
   Ethanol [extracellular space] + H+ [extracellular space] ⇌ Ethanol [cytosol] + H+ [cytosol]

196. Glucuronate transport in via proton symport Ezetimibe Glucuronide
   Ezetimibe Glucuronide [extracellular space] + H+ [extracellular space] → Ezetimibe Glucuronide [cytosol] + H+ [cytosol]

197. beta-glucuronidase reaction product export Ezetimibe
   Ezetimibe [cytosol] → Ezetimibe [extracellular space]

198. iron (II) transport via ABC system
   ATP [cytosol] + Fe2+ [extracellular space] + H2O [cytosol] → ADP [cytosol] + Fe2+ [cytosol] + H+ [cytosol] + phosphate [cytosol]

199. iron (III) transport via ABC system, EC 3.6.3.30
   ATP [cytosol] + Fe3+ [extracellular space] + H2O [cytosol] → ADP [cytosol] + Fe3+ [cytosol] + H+ [cytosol] + phosphate [cytosol]

200. Ferrichrome transport via ABC module
   ATP [cytosol] + Ferrichrome [extracellular space] + H2O [cytosol] → ADP [cytosol] + Ferrichrome [cytosol] + H+ [cytosol] + phosphate [cytosol]
   Genes: (SAG0329_RS120055 and unknown genes or ((SAG0329_RS111670 or SAG0329_RS120045) and unknown genes

201. iron (III) dicitrate transport via ABC system
   ATP [cytosol] + 2 Citrate [extracellular space] + Fe3+ [extracellular space] + H2O [cytosol] → ADP [cytosol] + 2 Citrate [cytosol] + Fe3+ [cytosol] + H+ [cytosol] + phosphate [cytosol]
   Genes: SAG0329_RS120040

202. Folate Transport by ABCa11
   ATP [cytosol] + Folate [cytosol] + H2O [cytosol] → ADP [cytosol] + Folate [extracellular space] + H+ [cytosol] + phosphate [cytosol]
   Genes: 1154920.3.895_27.peg

203. formate transport via diffusion
   Formate [extracellular space] ⇌ Formate [cytosol]

204. D-fructose transport via PEP:Pyr PTS
   D-Fructose [extracellular space] + Phosphoenolpyruvate [cytosol] → D-Fructose 1-phosphate [cytosol] + Pyruvate [cytosol]
   Genes: SAG0329_RS111105 and SAG0329_RS114230 and unknown gene and SAG0329_RS114230 and SAG0329_RS114230

205. Glucuronate transport in via proton symport fluvstatin-glucuronide
   fluvstatin-glucuronide [extracellular space] + H+ [extracellular space] → fluvstatin-glucuronide [cytosol] + H+ [cytosol]

206. Glucuronate transport in via proton symport des-isopropyl-dihydro-fluvastatin-tetranor-glucuronide
   des-isopropyl-dihydro-fluvastatin-tetranor-glucuronide [extracellular space] + H+ [extracellular space] → des-isopropyl-dihydro-fluvastatin-tetranor-glucuronide [cytosol] + H+ [cytosol]

207. beta-glucuronidase reaction product export des-isopropyl-dihydro-fluvastatin-tetranor
   des-isopropyl-dihydro-fluvastatin-tetranor [cytosol] → des-isopropyl-dihydro-fluvastatin-tetranor [extracellular space]

208. beta-glucuronidase reaction product export fluvastatin
   fluvastatin [cytosol] → fluvastatin [extracellular space]

209. Galactitol transport via PEP:Pyr PTS
   galactitol [extracellular space] + Phosphoenolpyruvate [cytosol] → Galactitol 1-phosphate [cytosol] + Pyruvate [cytosol]
   Genes: unknown genes and SAG0329_RS115635 and SAG0329_RS111105

210. D-galactose transport via ABC system, EC 3.6.3.17
   ATP [cytosol] + D-Galactose [extracellular space] + H2O [cytosol] → ADP [cytosol] + D-Galactose [cytosol] + H+ [cytosol] + phosphate [cytosol]

211. D-glucosamine transport via PEP:Pyr PTS
   D-Glucosamine [extracellular space] + Phosphoenolpyruvate [cytosol] → D-Glucosamine 6-phosphate [cytosol] + Pyruvate [cytosol]
   Genes: SAG0329_RS111105 and unknown gene

212. gbbtn[c] ABC transport
   ATP [cytosol] + gamma-butyrobetaine [extracellular space] + H2O [cytosol] → ADP [cytosol] + gamma-butyrobetaine [cytosol] + H+ [cytosol] + phosphate [cytosol]
   Genes: unknown gene and SAG0329_RS115670 and unknown gene

213. Glycoaldehydye reversible transport
   glycolaldehyde [extracellular space] ⇌ glycolaldehyde [cytosol]

214. Glucuronate transport in via proton symport glucuronide-conjugate of 3-methoxy-acetaminophen
   glucuronide-conjugate of 3-methoxy-acetaminophen [extracellular space] + H+ [extracellular space] → glucuronide-conjugate of 3-methoxy-acetaminophen [cytosol] + H+ [cytosol]

215. glucuronate transport in via proton symport
   D-glucuronate [extracellular space] + H+ [extracellular space] ⇌ D-glucuronate [cytosol] + H+ [cytosol]

216. D-glucose transport via ABC system, EC 3.6.3.17
   ATP [cytosol] + D-glucose [extracellular space] + H2O [cytosol] → ADP [cytosol] + D-glucose [cytosol] + H+ [cytosol] + phosphate [cytosol]
   Genes: SAG0329_RS115300

217. D-glucose transport via PEP:Pyr PTS
   D-glucose [extracellular space] + Phosphoenolpyruvate [cytosol] → D-Glucose 6-phosphate [cytosol] + Pyruvate [cytosol]
   Genes: (unknown gene and SAG0329_RS111105 and unknown genes or (SAG0329_RS117895 and SAG0329_RS117895)

218. L-glutamine transport via ABC system, EC 3.6.3.21
   ATP [cytosol] + L-glutamine [extracellular space] + H2O [cytosol] → ADP [cytosol] + L-glutamine [cytosol] + H+ [cytosol] + phosphate [cytosol]
   Genes: 1154920.3.335_24.peg

219. Glucuronate transport in via proton symport Galantamine Glucuronide
   Galantamine Glucuronide [extracellular space] + H+ [extracellular space] → Galantamine Glucuronide [cytosol] + H+ [cytosol]

220. beta-glucuronidase reaction product export Galantamine
   Galantamine [cytosol] → Galantamine [extracellular space]

221. L-glutamate transport via proton symport, reversible
   L-glutamate [extracellular space] + H+ [extracellular space] ⇌ L-glutamate [cytosol] + H+ [cytosol]

222. Glycyl-L-asparagine transport via ABC system
   ATP [cytosol] + Glycyl-L-asparagine [extracellular space] + H2O [cytosol] → ADP [cytosol] + Glycyl-L-asparagine [cytosol] + H+ [cytosol] + phosphate [cytosol]
   Genes: SAG0329_RS119160 or (SAG0329_RS117260 or SAG0329_RS119150) or (SAG0329_RS119155 or SAG0329_RS117255) or (SAG0329_RS119140 or SAG0329_RS120195)

223. Glycyl-L-aspartate transport via ABC system
   ATP [cytosol] + Glycyl-L-aspartate [extracellular space] + H2O [cytosol] → ADP [cytosol] + Glycyl-L-aspartate [cytosol] + H+ [cytosol] + phosphate [cytosol]
   Genes: SAG0329_RS119160 or (SAG0329_RS117260 or SAG0329_RS119150) or (SAG0329_RS117255 or SAG0329_RS119155) or (SAG0329_RS120195 or SAG0329_RS119140)

224. Glycine betaine transport via ABC system
   ATP [cytosol] + glycine betaine [extracellular space] + H2O [cytosol] → ADP [cytosol] + glycine betaine [cytosol] + H+ [cytosol] + phosphate [cytosol]
   Genes: unknown genes and SAG0329_RS115670) or SAG0329_RS116190 or SAG0329_RS0110600 or SAG0329_RS115670

225. glycerol-3-phosphate transport in via proton symport irreversible
   Glycerol 3-phosphate [extracellular space] + H+ [extracellular space] → Glycerol 3-phosphate [cytosol] + H+ [cytosol]
   Genes: WP_000914221.1 or SAG0329_RS118410

226. Gly-Cys ABC transporter
   ATP [cytosol] + Gly-Cys [extracellular space] + H2O [cytosol] → ADP [cytosol] + Gly-Cys [cytosol] + H+ [cytosol] + phosphate [cytosol]
   Genes: SAG0329_RS119160 or (SAG0329_RS119150 or SAG0329_RS117260) or (SAG0329_RS117255 or SAG0329_RS119155) or (SAG0329_RS120195 or SAG0329_RS119140)

227. Glycerol Transport via Channel
   Glycerol [cytosol] ⇌ Glycerol [extracellular space]
   Genes: SAG0329_RS114980 or SAG0329_RS113490

228. Glycyl-L-glutamine transport via ABC system
   ATP [cytosol] + Glycyl-L-glutamine [extracellular space] + H2O [cytosol] → ADP [cytosol] + Glycyl-L-glutamine [cytosol] + H+ [cytosol] + phosphate [cytosol]
   Genes: SAG0329_RS119160 or (SAG0329_RS119150 or SAG0329_RS117260) or (SAG0329_RS119155 or SAG0329_RS117255) or (SAG0329_RS120195 or SAG0329_RS119140)

229. Glycyl-L-glutamate transport via ABC system
   ATP [cytosol] + Glycyl-L-glutamate [extracellular space] + H2O [cytosol] → ADP [cytosol] + Glycyl-L-glutamate [cytosol] + H+ [cytosol] + phosphate [cytosol]
   Genes: SAG0329_RS119160 or (SAG0329_RS117260 or SAG0329_RS119150) or (SAG0329_RS117255 or SAG0329_RS119155) or (SAG0329_RS120195 or SAG0329_RS119140)

230. Transport of Glycylleucine by the Apical Pept1 Amino Acid Transporters
   Glycylleucine [extracellular space] + H+ [extracellular space] → Glycylleucine [cytosol] + H+ [cytosol]
   Genes: SAG0329_RS119160 or (SAG0329_RS119150 or SAG0329_RS117260) or (SAG0329_RS117255 or SAG0329_RS119155) or (SAG0329_RS120195 or SAG0329_RS119140)

231. Glycyl-L-methionine transport via ABC system
   ATP [cytosol] + Glycyl-L-methionine [extracellular space] + H2O [cytosol] → ADP [cytosol] + Glycyl-L-methionine [cytosol] + H+ [cytosol] + phosphate [cytosol]
   Genes: SAG0329_RS119160 or (SAG0329_RS119150 or SAG0329_RS117260) or (SAG0329_RS117255 or SAG0329_RS119155) or (SAG0329_RS120195 or SAG0329_RS119140)

232. Glycyl-L-phenylalanine transport via ABC system
   ATP [cytosol] + Glycylphenylalanine [extracellular space] + H2O [cytosol] → ADP [cytosol] + Glycylphenylalanine [cytosol] + H+ [cytosol] + phosphate [cytosol]
   Genes: SAG0329_RS119160 or (SAG0329_RS119150 or SAG0329_RS117260) or (SAG0329_RS119155 or SAG0329_RS117255) or (SAG0329_RS120195 or SAG0329_RS119140)

233. Glycyl-L-proline transport via ABC system
   ATP [cytosol] + Glycylproline [extracellular space] + H2O [cytosol] → ADP [cytosol] + Glycylproline [cytosol] + H+ [cytosol] + phosphate [cytosol]
   Genes: SAG0329_RS119160 or (SAG0329_RS119150 or SAG0329_RS117260) or (SAG0329_RS117255 or SAG0329_RS119155) or (SAG0329_RS120195 or SAG0329_RS119140)

234. Glycyl-L-tyrosine transport via ABC system
   ATP [cytosol] + Glycyl-L-tyrosine [extracellular space] + H2O [cytosol] → ADP [cytosol] + Glycyl-L-tyrosine [cytosol] + H+ [cytosol] + phosphate [cytosol]
   Genes: SAG0329_RS119160 or (SAG0329_RS117260 or SAG0329_RS119150) or (SAG0329_RS119155 or SAG0329_RS117255) or (SAG0329_RS120195 or SAG0329_RS119140)

235. Glucuronate transport in via proton symport Gemfibrozil 1-O-Beta-Glucuronide
   Gemfibrozil 1-O-Beta-Glucuronide [extracellular space] + H+ [extracellular space] → Gemfibrozil 1-O-Beta-Glucuronide [cytosol] + H+ [cytosol]

236. Glucuronate transport in via proton symport M3 Glucuronide
   M3 Glucuronide [extracellular space] + H+ [extracellular space] → M3 Glucuronide [cytosol] + H+ [cytosol]

237. beta-glucuronidase reaction product export Gemfibrozil M3 (Benzoic Acid Metabolite)
   Gemfibrozil M3 (Benzoic Acid Metabolite) [cytosol] → Gemfibrozil M3 (Benzoic Acid Metabolite) [extracellular space]

238. Glucuronate transport in via proton symport M2 Glucuronide
   M2 Glucuronide [extracellular space] + H+ [extracellular space] → M2 Glucuronide [cytosol] + H+ [cytosol]

239. beta-glucuronidase reaction product export Gemfibrozil M2 (Benzyl Alcohol Metabolite)
   Gemfibrozil M2 (Benzyl Alcohol Metabolite) [cytosol] → Gemfibrozil M2 (Benzyl Alcohol Metabolite) [extracellular space]

240. Glucuronate transport in via proton symport M1 Glucuronide
   M1 Glucuronide [extracellular space] + H+ [extracellular space] → M1 Glucuronide [cytosol] + H+ [cytosol]

241. beta-glucuronidase reaction product export Gemfibrozil M1 (4-Ring Hydroxylated Metabolite)
   Gemfibrozil M1 (4-Ring Hydroxylated Metabolite) [cytosol] → Gemfibrozil M1 (4-Ring Hydroxylated Metabolite) [extracellular space]

242. beta-glucuronidase reaction product export Gemfibrozil
   Gemfibrozil [cytosol] → Gemfibrozil [extracellular space]

243. Glucuronate transport in via proton symport glucuronide-thiomethyl-acetaminophen conjugate
   glucuronide-thiomethyl-acetaminophen conjugate [extracellular space] + H+ [extracellular space] → glucuronide-thiomethyl-acetaminophen conjugate [cytosol] + H+ [cytosol]

244. H2O Transport via Diffusion
   H2O [extracellular space] ⇌ H2O [cytosol]

245. Heme transport via ABC system, EC 3.6.3.41
   ATP [cytosol] + H2O [cytosol] + Protoheme [extracellular space] → ADP [cytosol] + H+ [cytosol] + Protoheme [cytosol] + phosphate [cytosol]

246. Transport of L-Histidine by Y+ Transporter
   L-histidine [cytosol] ⇌ L-histidine [extracellular space]
   Genes: 1154920.3.726_16.peg

247. Hydroxymethylpyrimidine transport via ABC
   4-Amino-5-hydroxymethyl-2-methylpyrimidine [extracellular space] + ATP [cytosol] + H2O [cytosol] → 4-Amino-5-hydroxymethyl-2-methylpyrimidine [cytosol] + ADP [cytosol] + H+ [cytosol] + phosphate [cytosol]
   Genes: 1154920.3.1993_26.peg or 1154920.3.1994_29.peg or 1154920.3.1995_28.peg

248. Glucuronate transport in via proton symport Hesperetin 3 7-Diglucuronide
   H+ [extracellular space] + Hesperetin 3,7-Diglucuronide [extracellular space] → H+ [cytosol] + Hesperetin 3,7-Diglucuronide [cytosol]

249. Glucuronate transport in via proton symport Hesperetin 3-O-Glucuronide 7-Sulfate
   H+ [extracellular space] + Hesperetin 3-O-Glucuronide 7-Sulfate [extracellular space] → H+ [cytosol] + Hesperetin 3-O-Glucuronide 7-Sulfate [cytosol]

250. beta-glucuronidase reaction product export Hesperetin 3-O-Sulfate
   Hesperetin 3-O-Sulfate [cytosol] → Hesperetin 3-O-Sulfate [extracellular space]

251. Glucuronate transport in via proton symport Hesperetin 7-O-Glucuronide 3-Sulfate
   H+ [extracellular space] + Hesperetin 7-O-Glucuronide 3-Sulfate [extracellular space] → H+ [cytosol] + Hesperetin 7-O-Glucuronide 3-Sulfate [cytosol]

252. beta-glucuronidase reaction product export Hesperetin 7-O-Sulfate
   Hesperetin 7-O-Sulfate [cytosol] → Hesperetin 7-O-Sulfate [extracellular space]

253. beta-glucuronidase reaction product export Hesperetin
   Hesperetin [cytosol] → Hesperetin [extracellular space]

254. Glucuronate transport in via proton symport ibuprofen acyl glucuronide
   H+ [extracellular space] + ibuprofen acyl glucuronide [extracellular space] → H+ [cytosol] + ibuprofen acyl glucuronide [cytosol]

255. beta-glucuronidase reaction product export ibuprofen-S
   ibuprofen-S [cytosol] → ibuprofen-S [extracellular space]

256. L-isoleucine transport via ABC system
   ATP [cytosol] + H2O [cytosol] + L-isoleucine [extracellular space] → ADP [cytosol] + H+ [cytosol] + L-isoleucine [cytosol] + phosphate [cytosol]
   Genes: 1154920.3.1400_24.peg or 1154920.3.1401_25.peg or 1154920.3.1402_26.peg or 1154920.3.1403_23.peg or 1154920.3.1404_22.peg

257. L-isoleucine reversible transport via proton symport
   H+ [extracellular space] + L-isoleucine [extracellular space] ⇌ H+ [cytosol] + L-isoleucine [cytosol]
   Genes: SAG0329_RS118150 or SAG0329_RS113580

258. Transport of L-Isoleucine  via Sodium Symport
   L-isoleucine [extracellular space] + Sodium [extracellular space] → L-isoleucine [cytosol] + Sodium [cytosol]
   Genes: 1154920.3.1455_27.peg

259. Glucuronate transport in via proton symport Indomethacin Glucuronide
   H+ [extracellular space] + Indomethacin Glucuronide [extracellular space] → H+ [cytosol] + Indomethacin Glucuronide [cytosol]

260. beta-glucuronidase reaction product export Indomethacin
   Indomethacin [cytosol] → Indomethacin [extracellular space]

261. Glucuronate transport in via proton symport Indanyl Glucuronide M1
   H+ [extracellular space] + Indanyl Glucuronide M1 [extracellular space] → H+ [cytosol] + Indanyl Glucuronide M1 [cytosol]

262. beta-glucuronidase reaction product export Indinavir
   Indinavir [cytosol] → Indinavir [extracellular space]

263. Glucuronate transport in via proton symport Isosorbide 5-Mononitrate 2-Beta-D-Glucuronide
   H+ [extracellular space] + Isosorbide 5-Mononitrate 2-Beta-D-Glucuronide [extracellular space] → H+ [cytosol] + Isosorbide 5-Mononitrate 2-Beta-D-Glucuronide [cytosol]

264. beta-glucuronidase reaction product export Isosorbide 5-Mononitrate
   Isosorbide 5-Mononitrate [cytosol] → Isosorbide 5-Mononitrate [extracellular space]

265. Glucuronate transport in via proton symport Ketoprofen Glucuronide
   H+ [extracellular space] + Ketoprofen Glucuronide [extracellular space] → H+ [cytosol] + Ketoprofen Glucuronide [cytosol]

266. beta-glucuronidase reaction product export Ketoprofen (2-(3-Benzoylphenyl)Propionic Acid)
   Ketoprofen (2-(3-Benzoylphenyl)Propionic Acid) [cytosol] → Ketoprofen (2-(3-Benzoylphenyl)Propionic Acid) [extracellular space]

267. L-leucine transport via ABC system
   ATP [cytosol] + H2O [cytosol] + L-leucine [extracellular space] → ADP [cytosol] + H+ [cytosol] + L-leucine [cytosol] + phosphate [cytosol]
   Genes: 1154920.3.1400_24.peg or 1154920.3.1401_25.peg or 1154920.3.1402_26.peg or 1154920.3.1403_23.peg or 1154920.3.1404_22.peg

268. L-leucine reversible transport via proton symport
   H+ [extracellular space] + L-leucine [extracellular space] ⇌ H+ [cytosol] + L-leucine [cytosol]
   Genes: SAG0329_RS113580 or SAG0329_RS118150

269. Transport of L-Leucine via Sodium Symport
   L-leucine [extracellular space] + Sodium [extracellular space] → L-leucine [cytosol] + Sodium [cytosol]
   Genes: 1154920.3.1455_27.peg

270. beta-glucuronidase reaction product export Losartan-E3174/ losartan-M6
   Losartan-E3174/ losartan-M6 [cytosol] → Losartan-E3174/ losartan-M6 [extracellular space]

271. Glucuronate transport in via proton symport Losartan-N1-glucuronide
   H+ [extracellular space] + Losartan-N1-glucuronide [extracellular space] → H+ [cytosol] + Losartan-N1-glucuronide [cytosol]

272. Glucuronate transport in via proton symport Losartan-M4 (glucuronide derivative)
   H+ [extracellular space] + Losartan-M4 (glucuronide derivative) [extracellular space] → H+ [cytosol] + Losartan-M4 (glucuronide derivative) [cytosol]

273. Glucuronate transport in via proton symport Losartan-N2-glucuronide / Losartan-M7
   H+ [extracellular space] + Losartan-N2-glucuronide / Losartan-M7 [extracellular space] → H+ [cytosol] + Losartan-N2-glucuronide / Losartan-M7 [cytosol]

274. beta-glucuronidase reaction product export Losartan
   Losartan [cytosol] → Losartan [extracellular space]

275. L-lysine reversible transport via proton symport
   H+ [extracellular space] + L-lysine [extracellular space] ⇌ H+ [cytosol] + L-lysine [cytosol]
   Genes: 1154920.3.306_25.peg

276. L-Lactate Reversible Transport via Proton Symport
   H+ [extracellular space] + L-lactate [extracellular space] ⇌ H+ [cytosol] + L-lactate [cytosol]

277. maltohexaose transport via ABC system
   ATP [cytosol] + H2O [cytosol] + Maltohexaose [extracellular space] → ADP [cytosol] + H+ [cytosol] + Maltohexaose [cytosol] + phosphate [cytosol]
   Genes: SAG0329_RS118385 or SAG0329_RS118380 or SAG0329_RS118390

278. Maltotriose transport via ABC system, EC 3.6.3
   ATP [cytosol] + H2O [cytosol] + maltotriose [extracellular space] → ADP [cytosol] + H+ [cytosol] + maltotriose [cytosol] + phosphate [cytosol]
   Genes: SAG0329_RS118390 and SAG0329_RS118380 and unknown gene and SAG0329_RS118385

279. maltose transport via ABC system, EC 3.6.3.19
   ATP [cytosol] + H2O [cytosol] + Maltose [extracellular space] → ADP [cytosol] + H+ [cytosol] + Maltose [cytosol] + phosphate [cytosol]
   Genes: SAG0329_RS115300 or (SAG0329_RS118380 and SAG0329_RS118390 and SAG0329_RS118385)

280. maltose transport via PEP:Pyr PTS
   Maltose [extracellular space] + Phosphoenolpyruvate [cytosol] → Maltose 6-phosphate [cytosol] + Pyruvate [cytosol]
   Genes: unknown gene and SAG0329_RS111105 and SAG0329_RS117895 and SAG0329_RS117895

281. D-mannose transport via PEP:Pyr PTS
   D-Mannose [extracellular space] + Phosphoenolpyruvate [cytosol] → D-Mannose 6-phosphate [cytosol] + Pyruvate [cytosol]
   Genes: (SAG0329_RS116605 or SAG0329_RS117840) or (SAG0329_RS116615 and unknown gene and SAG0329_RS116615 and SAG0329_RS116610 and SAG0329_RS111105)

282. Glucuronate transport in via proton symport Midazolam-glucuronide
   H+ [extracellular space] + Midazolam-Glucuronide [extracellular space] → H+ [cytosol] + Midazolam-Glucuronide [cytosol]

283. Glucuronate transport in via proton symport Midazolam Glucuronide
   H+ [extracellular space] + Midazolam Glucuronide [extracellular space] → H+ [cytosol] + Midazolam Glucuronide [cytosol]

284. beta-glucuronidase reaction product export Midazolam
   Midazolam [cytosol] → Midazolam [extracellular space]

285. L-methionyl-L-alanine transport via ABC system
   ATP [cytosol] + H2O [cytosol] + L-methionyl-L-alanine [extracellular space] → ADP [cytosol] + H+ [cytosol] + L-methionyl-L-alanine [cytosol] + phosphate [cytosol]
   Genes: SAG0329_RS119160 or (SAG0329_RS119150 or SAG0329_RS117260) or (SAG0329_RS117255 or SAG0329_RS119155) or (SAG0329_RS120195 or SAG0329_RS119140)

286. D-methionine transport via ABC system
   ATP [cytosol] + H2O [cytosol] + D-Methionine [extracellular space] → ADP [cytosol] + H+ [cytosol] + D-Methionine [cytosol] + phosphate [cytosol]
   Genes: (SAG0329_RS113555 or SAG0329_RS111330 or SAG0329_RS120235) and unknown gene and (SAG0329_RS113570 or SAG0329_RS111335)

287. L-methionine S-oxide transport via ABC system
   ATP [cytosol] + H2O [cytosol] + L-Methionine Sulfoxide [extracellular space] → ADP [cytosol] + H+ [cytosol] + L-Methionine Sulfoxide [cytosol] + phosphate [cytosol]
   Genes: (SAG0329_RS111335 or SAG0329_RS113570) and unknown gene and (SAG0329_RS113555 or SAG0329_RS120235 or SAG0329_RS111330)

288. L-methionine R-oxide transport via ABC system
   ATP [cytosol] + H2O [cytosol] + L-methionine-R-sulfoxide [extracellular space] → ADP [cytosol] + H+ [cytosol] + L-methionine-R-sulfoxide [cytosol] + phosphate [cytosol]
   Genes: unknown gene and (SAG0329_RS120235 or SAG0329_RS111330 or SAG0329_RS113555) and (SAG0329_RS113570 or SAG0329_RS111335)

289. L-methionine transport via ABC system
   ATP [cytosol] + H2O [cytosol] + L-methionine [extracellular space] → ADP [cytosol] + H+ [cytosol] + L-methionine [cytosol] + phosphate [cytosol]
   Genes: 1154920.3.1167_23.peg or 1154920.3.1185_23.peg or 1154920.3.1451_28.peg or 1154920.3.1452_27.peg or 1154920.3.1453_26.peg or 1154920.3.1933_23.peg or 1154920.3.1935_25.peg or 1154920.3.63_25.peg or 1154920.3.975_23.peg

290. Glucuronate transport in via proton symport Misonidazole Glucuronide
   H+ [extracellular space] + Misonidazole Glucuronide [extracellular space] → H+ [cytosol] + Misonidazole Glucuronide [cytosol]

291. beta-glucuronidase reaction product export Misonidazole
   Misonidazole [cytosol] → Misonidazole [extracellular space]

292. Menaquinone secretion (menaquinone 7)
   Menaquinone 7 [extracellular space] → Menaquinone 7 [cytosol]

293. mannitol transport via PEP:Pyr PTS
   D-Mannitol [extracellular space] + Phosphoenolpyruvate [cytosol] → D-Mannitol 1-phosphate [cytosol] + Pyruvate [cytosol]
   Genes: unknown genes and SAG0329_RS111105

294. manganese transport via ABC system, EC 3.6.3.35
   ATP [cytosol] + H2O [cytosol] + Mn2+ [extracellular space] → ADP [cytosol] + H+ [cytosol] + Mn2+ [cytosol] + phosphate [cytosol]
   Genes: SAG0329_RS118335 and SAG0329_RS118345 and unknown gene and SAG0329_RS118340

295. manganese transport in via proton symport
   H+ [extracellular space] + Mn2+ [extracellular space] → H+ [cytosol] + Mn2+ [cytosol]
   Genes: SAG0329_RS111475

296. Glucuronate transport in via proton symport Morphine 3-Glucuronide
   H+ [extracellular space] + Morphine 3-Glucuronide [extracellular space] → H+ [cytosol] + Morphine 3-Glucuronide [cytosol]

297. Glucuronate transport in via proton symport Morphine 6-Glucuronide
   H+ [extracellular space] + Morphine 6-Glucuronide [extracellular space] → H+ [cytosol] + Morphine 6-Glucuronide [cytosol]

298. beta-glucuronidase reaction product export Morphine
   Morphine [cytosol] → Morphine [extracellular space]

299. Glucuronate transport in via proton symport Metronidazole Beta-D-Glucuronide
   H+ [extracellular space] + Metronidazole Beta-D-Glucuronide [extracellular space] → H+ [cytosol] + Metronidazole Beta-D-Glucuronide [cytosol]

300. beta-glucuronidase reaction product export Metronidazole
   Metronidazole [cytosol] → Metronidazole [extracellular space]

301. Nicotinic acid transport in via ABC transporter
   ATP [cytosol] + H2O [cytosol] + Nicotinate [extracellular space] → ADP [cytosol] + H+ [cytosol] + Nicotinate [cytosol] + phosphate [cytosol]
   Genes: 1154920.3.1423.peg

Subsystem: Transport, extracellular